Reactions with no subsystem in Saccharomyces cerevisiae S288C (part 65 of 121)
Subsystem of modelSCE_PHO (edkerk/pcSecYeastSpecies), a genome-scale metabolic model of Saccharomyces cerevisiae S288C. It holds 21266 reactions and 874 genes.

14138. r_4210_1_rvs_complex_formation
   YFL061W_folding => r_4210_1_rvs_complex  (cytoplasm)

14139. r_4210_2_fwd_complex_formation
   YNL335W_folding => r_4210_2_fwd_complex  (cytoplasm)

14140. r_4210_2_rvs_complex_formation
   YNL335W_folding => r_4210_2_rvs_complex  (cytoplasm)

14141. r_4211_1_fwd_complex_formation
   YFL060C_folding => r_4211_1_fwd_complex  (cytoplasm)

14142. r_4211_1_rvs_complex_formation
   YFL060C_folding => r_4211_1_rvs_complex  (cytoplasm)

14143. r_4211_2_fwd_complex_formation
   YNL334C_folding => r_4211_2_fwd_complex  (cytoplasm)

14144. r_4211_2_rvs_complex_formation
   YNL334C_folding => r_4211_2_rvs_complex  (cytoplasm)

14145. r_4212_1_fwd_complex_formation
   YFL059W_folding => r_4212_1_fwd_complex  (cytoplasm)

14146. r_4212_1_rvs_complex_formation
   YFL059W_folding => r_4212_1_rvs_complex  (cytoplasm)

14147. r_4212_2_fwd_complex_formation
   YNL333W_folding => r_4212_2_fwd_complex  (cytoplasm)

14148. r_4212_2_rvs_complex_formation
   YNL333W_folding => r_4212_2_rvs_complex  (cytoplasm)

14149. r_4214_fwd_complex_formation
   2 YFR044C_folding => r_4214_fwd_complex  (cytoplasm)

14150. r_4214_rvs_complex_formation
   2 YFR044C_folding => r_4214_rvs_complex  (cytoplasm)

14151. r_4215_fwd_complex_formation
   2 YFR044C_folding => r_4215_fwd_complex  (cytoplasm)

14152. r_4215_rvs_complex_formation
   2 YFR044C_folding => r_4215_rvs_complex  (cytoplasm)

14153. r_4218_fwd_complex_formation
   YDL219W_folding => r_4218_fwd_complex  (cytoplasm)

14154. r_4218_rvs_complex_formation
   YDL219W_folding => r_4218_rvs_complex  (cytoplasm)

14155. r_4219_fwd_complex_formation
   YDL219W_folding => r_4219_fwd_complex  (cytoplasm)

14156. r_4219_rvs_complex_formation
   YDL219W_folding => r_4219_rvs_complex  (cytoplasm)

14157. r_4221_fwd_complex_formation
   YDL246C_folding => r_4221_fwd_complex  (cytoplasm)

14158. r_4221_rvs_complex_formation
   YDL246C_folding => r_4221_rvs_complex  (cytoplasm)

14159. r_4225_1_fwd_complex_formation
   YDR051C_folding => r_4225_1_fwd_complex  (cytoplasm)

14160. r_4225_1_rvs_complex_formation
   YDR051C_folding => r_4225_1_rvs_complex  (cytoplasm)

14161. r_4226_fwd_complex_formation
   YDR111C_folding => r_4226_fwd_complex  (cytoplasm)

14162. r_4226_rvs_complex_formation
   YDR111C_folding => r_4226_rvs_complex  (cytoplasm)

14163. r_4227_fwd_complex_formation
   YDR242W_folding => r_4227_fwd_complex  (cytoplasm)

14164. r_4227_rvs_complex_formation
   YDR242W_folding => r_4227_rvs_complex  (cytoplasm)

14165. r_4228_fwd_complex_formation
   YDR242W_folding => r_4228_fwd_complex  (cytoplasm)

14166. r_4228_rvs_complex_formation
   YDR242W_folding => r_4228_rvs_complex  (cytoplasm)

14167. r_4229_fwd_complex_formation
   YDR242W_folding => r_4229_fwd_complex  (cytoplasm)

14168. r_4229_rvs_complex_formation
   YDR242W_folding => r_4229_rvs_complex  (cytoplasm)

14169. r_4230_fwd_complex_formation
   YDR242W_folding => r_4230_fwd_complex  (cytoplasm)

14170. r_4230_rvs_complex_formation
   YDR242W_folding => r_4230_rvs_complex  (cytoplasm)

14171. r_4231_fwd_complex_formation
   YDR242W_folding => r_4231_fwd_complex  (cytoplasm)

14172. r_4231_rvs_complex_formation
   YDR242W_folding => r_4231_rvs_complex  (cytoplasm)

14173. r_4232_complex_formation
   YDR248C_folding => r_4232_complex  (cytoplasm)

14174. r_4233_fwd_complex_formation
   YDR410C_folding => r_4233_fwd_complex  (cytoplasm)

14175. r_4233_rvs_complex_formation
   YDR410C_folding => r_4233_rvs_complex  (cytoplasm)

14176. r_4235_complex_formation
   4 YDR516C_folding => r_4235_complex  (cytoplasm)

14177. r_4236_1_fwd_complex_formation
   2 YDR533C_folding => r_4236_1_fwd_complex  (cytoplasm)

14178. r_4236_1_rvs_complex_formation
   2 YDR533C_folding => r_4236_1_rvs_complex  (cytoplasm)

14179. r_4236_2_fwd_complex_formation
   YMR322C_folding => r_4236_2_fwd_complex  (cytoplasm)

14180. r_4236_2_rvs_complex_formation
   YMR322C_folding => r_4236_2_rvs_complex  (cytoplasm)

14181. r_4236_3_fwd_complex_formation
   2 YOR391C_folding => r_4236_3_fwd_complex  (cytoplasm)

14182. r_4236_3_rvs_complex_formation
   2 YOR391C_folding => r_4236_3_rvs_complex  (cytoplasm)

14183. r_4236_4_fwd_complex_formation
   YPL280W_folding => r_4236_4_fwd_complex  (cytoplasm)

14184. r_4236_4_rvs_complex_formation
   YPL280W_folding => r_4236_4_rvs_complex  (cytoplasm)

14185. r_4239_fwd_complex_formation
   YGL017W_folding => r_4239_fwd_complex  (cytoplasm)

14186. r_4239_rvs_complex_formation
   YGL017W_folding => r_4239_rvs_complex  (cytoplasm)

14187. r_4247_complex_formation
   YGL169W_folding => r_4247_complex  (cytoplasm)

14188. r_4248_fwd_complex_formation
   YGL196W_folding => r_4248_fwd_complex  (cytoplasm)

14189. r_4248_rvs_complex_formation
   YGL196W_folding => r_4248_rvs_complex  (cytoplasm)

14190. r_4254_complex_formation
   YGR234W_folding => r_4254_complex  (cytoplasm)

14191. r_4255_complex_formation
   YGR234W_folding => r_4255_complex  (cytoplasm)

14192. r_4260_fwd_complex_formation
   2 YJL126W_folding => r_4260_fwd_complex  (cytoplasm)

14193. r_4260_rvs_complex_formation
   2 YJL126W_folding => r_4260_rvs_complex  (cytoplasm)

14194. r_4261_fwd_complex_formation
   2 YJL126W_folding => r_4261_fwd_complex  (cytoplasm)

14195. r_4261_rvs_complex_formation
   2 YJL126W_folding => r_4261_rvs_complex  (cytoplasm)

14196. r_4265_complex_formation
   YJR069C_folding => r_4265_complex  (cytoplasm)

14197. r_4266_complex_formation
   YJR069C_folding => r_4266_complex  (cytoplasm)

14198. r_4267_complex_formation
   YJR069C_folding => r_4267_complex  (cytoplasm)

14199. r_4268_complex_formation
   YJR069C_folding => r_4268_complex  (cytoplasm)

14200. r_4269_fwd_complex_formation
   YJR069C_folding => r_4269_fwd_complex  (cytoplasm)

14201. r_4269_rvs_complex_formation
   YJR069C_folding => r_4269_rvs_complex  (cytoplasm)

14202. r_4273_fwd_complex_formation
   YJR149W_folding => r_4273_fwd_complex  (cytoplasm)

14203. r_4273_rvs_complex_formation
   YJR149W_folding => r_4273_rvs_complex  (cytoplasm)

14204. r_4274_1_fwd_complex_formation
   YLL058W_folding => r_4274_1_fwd_complex  (cytoplasm)

14205. r_4274_1_rvs_complex_formation
   YLL058W_folding => r_4274_1_rvs_complex  (cytoplasm)

14206. r_4277_1_fwd_complex_formation
   YLR099C_folding => r_4277_1_fwd_complex  (cytoplasm)

14207. r_4277_1_rvs_complex_formation
   YLR099C_folding => r_4277_1_rvs_complex  (cytoplasm)

14208. r_4278_complex_formation
   YLR143W_folding => r_4278_complex  (cytoplasm)

14209. r_4282_complex_formation
   YLR345W_folding => r_4282_complex  (cytoplasm)

14210. r_4283_complex_formation
   YLR446W_folding => r_4283_complex  (cytoplasm)

14211. r_4284_complex_formation
   YLR446W_folding => r_4284_complex  (cytoplasm)

14212. r_4285_complex_formation
   YLR446W_folding => r_4285_complex  (cytoplasm)

14213. r_4286_complex_formation
   YLR446W_folding => r_4286_complex  (cytoplasm)

14214. r_4287_complex_formation
   YLR446W_folding => r_4287_complex  (cytoplasm)

14215. r_4309_complex_formation
   YMR210W_folding => r_4309_complex  (cytoplasm)

14216. r_4312_fwd_complex_formation
   2 YNL092W_folding => r_4312_fwd_complex  (cytoplasm)

14217. r_4312_rvs_complex_formation
   2 YNL092W_folding => r_4312_rvs_complex  (cytoplasm)

14218. r_4315_fwd_complex_formation
   YNL274C_folding => r_4315_fwd_complex  (cytoplasm)

14219. r_4315_rvs_complex_formation
   YNL274C_folding => r_4315_rvs_complex  (cytoplasm)

14220. r_4317_fwd_complex_formation
   YOL157C_folding => r_4317_fwd_complex  (cytoplasm)

14221. r_4317_rvs_complex_formation
   YOL157C_folding => r_4317_rvs_complex  (cytoplasm)

14222. r_4318_fwd_complex_formation
   YOL157C_folding => r_4318_fwd_complex  (cytoplasm)

14223. r_4318_rvs_complex_formation
   YOL157C_folding => r_4318_rvs_complex  (cytoplasm)

14224. r_4319_fwd_complex_formation
   YOL157C_folding => r_4319_fwd_complex  (cytoplasm)

14225. r_4319_rvs_complex_formation
   YOL157C_folding => r_4319_rvs_complex  (cytoplasm)

14226. r_4326_1_fwd_complex_formation
   YOR251C_folding => r_4326_1_fwd_complex  (cytoplasm)

14227. r_4326_1_rvs_complex_formation
   YOR251C_folding => r_4326_1_rvs_complex  (cytoplasm)

14228. r_4330_fwd_complex_formation
   YPR127W_folding => r_4330_fwd_complex  (cytoplasm)

14229. r_4330_rvs_complex_formation
   YPR127W_folding => r_4330_rvs_complex  (cytoplasm)

14230. r_4333_1_fwd_complex_formation
   YHR201C_folding => r_4333_1_fwd_complex  (cytoplasm)

14231. r_4333_1_rvs_complex_formation
   YHR201C_folding => r_4333_1_rvs_complex  (cytoplasm)

14232. r_4336_fwd_complex_formation
   2 YLR351C_folding => r_4336_fwd_complex  (cytoplasm)

14233. r_4336_rvs_complex_formation
   2 YLR351C_folding => r_4336_rvs_complex  (cytoplasm)

14234. r_4338_fwd_complex_formation
   YOL157C_folding => r_4338_fwd_complex  (cytoplasm)

14235. r_4338_rvs_complex_formation
   YOL157C_folding => r_4338_rvs_complex  (cytoplasm)

14236. r_4340_fwd_complex_formation
   YEL066W_folding => r_4340_fwd_complex  (cytoplasm)

14237. r_4340_rvs_complex_formation
   YEL066W_folding => r_4340_rvs_complex  (cytoplasm)

14238. r_4403_1_complex_formation
   YHR201C_folding => r_4403_1_complex  (cytoplasm)

14239. r_4435_1_complex_formation
   YIL053W_folding => r_4435_1_complex  (cytoplasm)

14240. r_4435_2_complex_formation
   YER062C_folding => r_4435_2_complex  (cytoplasm)

14241. r_4484_1_fwd_complex_formation
   YJR130C_folding => r_4484_1_fwd_complex  (cytoplasm)

14242. r_4484_1_rvs_complex_formation
   YJR130C_folding => r_4484_1_rvs_complex  (cytoplasm)

14243. r_4484_2_fwd_complex_formation
   YLL058W_folding => r_4484_2_fwd_complex  (cytoplasm)

14244. r_4484_2_rvs_complex_formation
   YLL058W_folding => r_4484_2_rvs_complex  (cytoplasm)

14245. YBR110W signal peptide recognition
   YBR110W_peptide => YBR110W_translocate_1  (cytoplasm)

14246. YBR110W signal peptide recognition
   YBR110W_translocate_1 => YBR110W_translocate_2  (cytoplasm)

14247. Biding of YBR110W-SRPC-SRC to the translocator SEC61C SRCPC and SRC dissociation
   2 H2O + 2 GTP + YBR110W_translocate_2 => H+ + 2 phosphate + 2 GDP + YBR110W_translocate_3  (cytoplasm)

14248. Biding of YBR110W-SRPC-SRC to the translocator SEC61C alternative SRCPC and SRC dissociation
   2 H2O + 2 GTP + YBR110W_translocate_2 => H+ + 2 phosphate + 2 GDP + YBR110W_translocate_3  (cytoplasm)

14249. YBR115C folding into c
   YBR115C_peptide => YBR115C_folding  (cytoplasm)

14250. YBR115C Misfolding
   YBR115C_folding => YBR115C_misfolding  (cytoplasm)

14251. YBR115C Misfolding
   YBR115C_misfolding => YBR115C_subunit  (cytoplasm)

14252. r_YBR115C_subunit_degradation
   1809 H2O + 1809 ATP + YBR115C_subunit => 1809 H+ + 1809 phosphate + 75 L-glutamate + 22 L-methionine + 91 L-alanine + 42 L-glutamine + 1809 ADP + 97 L-aspartate + 90 L-glycine + 61 L-arginine + 80 L-asparagine + 95 L-serine + 14 L-cysteine + 26 L-histidine + 81 L-isoleucine + 74 L-proline + 86 L-threonine + 18 L-tryptophan + 51 L-tyrosine + 142 L-leucine + 86 L-lysine + 61 L-phenylalanine + 101 L-valine  (cytoplasm)

14253. YBR121C folding into c
   YBR121C_peptide => YBR121C_folding  (cytoplasm)

14254. YBR121C Misfolding
   YBR121C_folding => YBR121C_misfolding  (cytoplasm)

14255. YBR121C Misfolding
   YBR121C_misfolding => YBR121C_subunit  (cytoplasm)

14256. r_YBR121C_subunit_degradation
   867 H2O + 867 ATP + YBR121C_subunit => 867 H+ + 867 phosphate + 61 L-glutamate + 13 L-methionine + 49 L-alanine + 16 L-glutamine + 867 ADP + 49 L-aspartate + 41 L-glycine + 36 L-arginine + 23 L-asparagine + 39 L-serine + 6 L-cysteine + 13 L-histidine + 37 L-isoleucine + 30 L-proline + 30 L-threonine + 7 L-tryptophan + 18 L-tyrosine + 56 L-leucine + 60 L-lysine + 33 L-phenylalanine + 51 L-valine  (cytoplasm)

14257. YBR126C folding into c
   YBR126C_peptide => YBR126C_folding  (cytoplasm)

14258. YBR126C Misfolding
   YBR126C_folding => YBR126C_misfolding  (cytoplasm)

14259. YBR126C Misfolding
   YBR126C_misfolding => YBR126C_subunit  (cytoplasm)

14260. r_YBR126C_subunit_degradation
   643 H2O + 643 ATP + YBR126C_subunit => 643 H+ + 643 phosphate + 35 L-glutamate + 9 L-methionine + 23 L-alanine + 18 L-glutamine + 643 ADP + 24 L-aspartate + 31 L-glycine + 15 L-arginine + 30 L-asparagine + 39 L-serine + 4 L-cysteine + 15 L-histidine + 30 L-isoleucine + 19 L-proline + 26 L-threonine + 10 L-tryptophan + 21 L-tyrosine + 46 L-leucine + 32 L-lysine + 24 L-phenylalanine + 45 L-valine  (cytoplasm)

14261. YBR127C_Post_translation_PSTA_sec_RAC_complex
   YBR127C_peptide => YBR127C_translocate_1  (cytoplasm)

14262. YBR127C_Post_translation_PSTA_sec_Ssa1_Ydj1_Snl1_complex
   H2O + ATP + YBR127C_translocate_1 => H+ + phosphate + ADP + YBR127C_translocate_2  (cytoplasm)

14263. YBR127C_Post_translation_PSTA_sec_SEC61SEC63C_complex
   YBR127C_translocate_2 => YBR127C_translocate_3  (cytoplasm)

14264. YBR132C_Post_translation_PSTA_sec_RAC_complex
   YBR132C_peptide => YBR132C_translocate_1  (cytoplasm)

14265. YBR132C_Post_translation_PSTA_sec_Ssa1_Ydj1_Snl1_complex
   H2O + ATP + YBR132C_translocate_1 => H+ + phosphate + ADP + YBR132C_translocate_2  (cytoplasm)

14266. YBR132C_Post_translation_PSTA_sec_SEC61SEC63C_complex
   YBR132C_translocate_2 => YBR132C_translocate_3  (cytoplasm)

14267. YBR149W folding into c
   YBR149W_peptide => YBR149W_folding  (cytoplasm)

14268. YBR149W Misfolding
   YBR149W_folding => YBR149W_misfolding  (cytoplasm)

14269. YBR149W Misfolding
   YBR149W_misfolding => YBR149W_subunit  (cytoplasm)

14270. r_YBR149W_subunit_degradation
   447 H2O + 447 ATP + YBR149W_subunit => 447 H+ + 447 phosphate + 29 L-glutamate + 6 L-methionine + 21 L-alanine + 7 L-glutamine + 447 ADP + 19 L-aspartate + 19 L-glycine + 13 L-arginine + 17 L-asparagine + 20 L-serine + 3 L-cysteine + 10 L-histidine + 24 L-isoleucine + 21 L-proline + 19 L-threonine + 4 L-tryptophan + 14 L-tyrosine + 40 L-leucine + 26 L-lysine + 12 L-phenylalanine + 21 L-valine  (cytoplasm)

14271. YBR153W folding into c
   YBR153W_peptide => YBR153W_folding  (cytoplasm)

14272. YBR153W Misfolding
   YBR153W_folding => YBR153W_misfolding  (cytoplasm)

14273. YBR153W Misfolding
   YBR153W_misfolding => YBR153W_subunit  (cytoplasm)

14274. r_YBR153W_subunit_degradation
   317 H2O + 317 ATP + YBR153W_subunit => 317 H+ + 317 phosphate + 11 L-glutamate + 6 L-methionine + 10 L-alanine + 10 L-glutamine + 317 ADP + 15 L-aspartate + 16 L-glycine + 10 L-arginine + 12 L-asparagine + 16 L-serine + 4 L-cysteine + 6 L-histidine + 20 L-isoleucine + 17 L-proline + 20 L-threonine + 5 L-tryptophan + 4 L-tyrosine + 23 L-leucine + 14 L-lysine + 7 L-phenylalanine + 19 L-valine  (cytoplasm)

14275. YBR159W signal peptide recognition
   YBR159W_peptide => YBR159W_translocate_1  (cytoplasm)

14276. YBR159W signal peptide recognition
   YBR159W_translocate_1 => YBR159W_translocate_2  (cytoplasm)

14277. Biding of YBR159W-SRPC-SRC to the translocator SEC61C SRCPC and SRC dissociation
   2 H2O + 2 GTP + YBR159W_translocate_2 => H+ + 2 phosphate + 2 GDP + YBR159W_translocate_3  (cytoplasm)

14278. Biding of YBR159W-SRPC-SRC to the translocator SEC61C alternative SRCPC and SRC dissociation
   2 H2O + 2 GTP + YBR159W_translocate_2 => H+ + 2 phosphate + 2 GDP + YBR159W_translocate_3  (cytoplasm)

14279. YBR161W signal peptide recognition
   YBR161W_peptide => YBR161W_translocate_1  (cytoplasm)

14280. YBR161W signal peptide recognition
   YBR161W_translocate_1 => YBR161W_translocate_2  (cytoplasm)

14281. Biding of YBR161W-SRPC-SRC to the translocator SEC61C SRCPC and SRC dissociation
   2 H2O + 2 GTP + YBR161W_translocate_2 => H+ + 2 phosphate + 2 GDP + YBR161W_translocate_3  (cytoplasm)

14282. Biding of YBR161W-SRPC-SRC to the translocator SEC61C alternative SRCPC and SRC dissociation
   2 H2O + 2 GTP + YBR161W_translocate_2 => H+ + 2 phosphate + 2 GDP + YBR161W_translocate_3  (cytoplasm)

14283. YBR166C folding into c
   YBR166C_peptide => YBR166C_folding  (cytoplasm)

14284. YBR166C Misfolding
   YBR166C_folding => YBR166C_misfolding  (cytoplasm)

14285. YBR166C Misfolding
   YBR166C_misfolding => YBR166C_subunit  (cytoplasm)

14286. r_YBR166C_subunit_degradation
   587 H2O + 587 ATP + YBR166C_subunit => 587 H+ + 587 phosphate + 29 L-glutamate + 9 L-methionine + 29 L-alanine + 17 L-glutamine + 587 ADP + 23 L-aspartate + 25 L-glycine + 9 L-arginine + 20 L-asparagine + 42 L-serine + 7 L-cysteine + 13 L-histidine + 37 L-isoleucine + 15 L-proline + 22 L-threonine + 8 L-tryptophan + 20 L-tyrosine + 43 L-leucine + 37 L-lysine + 20 L-phenylalanine + 28 L-valine  (cytoplasm)

14287. YBR183W_Post_translation_PSTA_sec_RAC_complex
   YBR183W_peptide => YBR183W_translocate_1  (cytoplasm)

14288. YBR183W_Post_translation_PSTA_sec_Ssa1_Ydj1_Snl1_complex
   H2O + ATP + YBR183W_translocate_1 => H+ + phosphate + ADP + YBR183W_translocate_2  (cytoplasm)

14289. YBR183W_Post_translation_PSTA_sec_SEC61SEC63C_complex
   YBR183W_translocate_2 => YBR183W_translocate_3  (cytoplasm)

14290. YBR196C folding into c
   YBR196C_peptide => YBR196C_folding  (cytoplasm)

14291. YBR196C Misfolding
   YBR196C_folding => YBR196C_misfolding  (cytoplasm)

14292. YBR196C Misfolding
   YBR196C_misfolding => YBR196C_subunit  (cytoplasm)

14293. r_YBR196C_subunit_degradation
   720 H2O + 720 ATP + YBR196C_subunit => 720 H+ + 720 phosphate + 35 L-glutamate + 11 L-methionine + 48 L-alanine + 20 L-glutamine + 720 ADP + 25 L-aspartate + 41 L-glycine + 10 L-arginine + 37 L-asparagine + 38 L-serine + 18 L-histidine + 30 L-isoleucine + 16 L-proline + 42 L-threonine + 9 L-tryptophan + 16 L-tyrosine + 47 L-leucine + 40 L-lysine + 34 L-phenylalanine + 38 L-valine  (cytoplasm)

14294. YBR199W signal peptide recognition
   YBR199W_peptide => YBR199W_translocate_1  (cytoplasm)

14295. YBR199W signal peptide recognition
   YBR199W_translocate_1 => YBR199W_translocate_2  (cytoplasm)

14296. Biding of YBR199W-SRPC-SRC to the translocator SEC61C SRCPC and SRC dissociation
   2 H2O + 2 GTP + YBR199W_translocate_2 => H+ + 2 phosphate + 2 GDP + YBR199W_translocate_3  (cytoplasm)

14297. Biding of YBR199W-SRPC-SRC to the translocator SEC61C alternative SRCPC and SRC dissociation
   2 H2O + 2 GTP + YBR199W_translocate_2 => H+ + 2 phosphate + 2 GDP + YBR199W_translocate_3  (cytoplasm)

14298. YBR205W folding into c
   YBR205W_peptide => YBR205W_folding  (cytoplasm)

14299. YBR205W Misfolding
   YBR205W_folding => YBR205W_misfolding  (cytoplasm)

14300. YBR205W Misfolding
   YBR205W_misfolding => YBR205W_subunit  (cytoplasm)

14301. r_YBR205W_subunit_degradation
   525 H2O + 525 ATP + YBR205W_subunit => 525 H+ + 525 phosphate + 18 L-glutamate + 10 L-methionine + 12 L-alanine + 8 L-glutamine + 525 ADP + 30 L-aspartate + 22 L-glycine + 20 L-arginine + 15 L-asparagine + 35 L-serine + 7 L-cysteine + 14 L-histidine + 27 L-isoleucine + 20 L-proline + 18 L-threonine + 11 L-tryptophan + 19 L-tyrosine + 29 L-leucine + 36 L-lysine + 34 L-phenylalanine + 20 L-valine  (cytoplasm)

14302. YBR208C folding into c
   YBR208C_peptide => YBR208C_folding  (cytoplasm)

14303. YBR208C Misfolding
   YBR208C_folding => YBR208C_misfolding  (cytoplasm)

14304. YBR208C Misfolding
   YBR208C_misfolding => YBR208C_subunit  (cytoplasm)

14305. r_YBR208C_subunit_degradation
   2385 H2O + 2385 ATP + YBR208C_subunit => 2385 H+ + 2385 phosphate + 127 L-glutamate + 27 L-methionine + 127 L-alanine + 60 L-glutamine + 2385 ADP + 97 L-aspartate + 144 L-glycine + 74 L-arginine + 82 L-asparagine + 144 L-serine + 31 L-cysteine + 23 L-histidine + 127 L-isoleucine + 102 L-proline + 95 L-threonine + 22 L-tryptophan + 65 L-tyrosine + 156 L-leucine + 117 L-lysine + 72 L-phenylalanine + 144 L-valine  (cytoplasm)

14306. YBR213W folding into c
   YBR213W_peptide => YBR213W_folding  (cytoplasm)

14307. YBR213W Misfolding
   YBR213W_folding => YBR213W_misfolding  (cytoplasm)

14308. YBR213W Misfolding
   YBR213W_misfolding => YBR213W_subunit  (cytoplasm)

14309. r_YBR213W_subunit_degradation
   356 H2O + 356 ATP + YBR213W_subunit => 356 H+ + 356 phosphate + 17 L-glutamate + 6 L-methionine + 11 L-alanine + 12 L-glutamine + 356 ADP + 26 L-aspartate + 15 L-glycine + 19 L-arginine + 11 L-asparagine + 11 L-serine + 8 L-cysteine + 6 L-histidine + 20 L-isoleucine + 13 L-proline + 8 L-threonine + 3 L-tryptophan + 10 L-tyrosine + 35 L-leucine + 20 L-lysine + 13 L-phenylalanine + 11 L-valine  (cytoplasm)

14310. YBR218C folding into c
   YBR218C_peptide => YBR218C_folding  (cytoplasm)

14311. YBR218C Misfolding
   YBR218C_folding => YBR218C_misfolding  (cytoplasm)

14312. YBR218C Misfolding
   YBR218C_misfolding => YBR218C_subunit  (cytoplasm)

14313. r_YBR218C_subunit_degradation
   1534 H2O + 1534 ATP + YBR218C_subunit => 1534 H+ + 1534 phosphate + 75 L-glutamate + 26 L-methionine + 102 L-alanine + 48 L-glutamine + 1534 ADP + 75 L-aspartate + 90 L-glycine + 65 L-arginine + 46 L-asparagine + 65 L-serine + 12 L-cysteine + 30 L-histidine + 73 L-isoleucine + 55 L-proline + 62 L-threonine + 8 L-tryptophan + 32 L-tyrosine + 109 L-leucine + 69 L-lysine + 43 L-phenylalanine + 96 L-valine  (cytoplasm)

14314. YBR222C folding into c
   YBR222C_peptide => YBR222C_folding  (cytoplasm)

14315. YBR222C Misfolding
   YBR222C_folding => YBR222C_misfolding  (cytoplasm)

14316. YBR222C Misfolding
   YBR222C_misfolding => YBR222C_subunit  (cytoplasm)

14317. r_YBR222C_subunit_degradation
   705 H2O + 705 ATP + YBR222C_subunit => 705 H+ + 705 phosphate + 25 L-glutamate + 15 L-methionine + 35 L-alanine + 13 L-glutamine + 705 ADP + 24 L-aspartate + 32 L-glycine + 22 L-arginine + 35 L-asparagine + 36 L-serine + 5 L-cysteine + 12 L-histidine + 29 L-isoleucine + 35 L-proline + 41 L-threonine + 2 L-tryptophan + 18 L-tyrosine + 43 L-leucine + 40 L-lysine + 35 L-phenylalanine + 47 L-valine  (cytoplasm)

14318. YBR229C signal peptide recognition
   YBR229C_peptide => YBR229C_translocate_1  (cytoplasm)

14319. YBR229C signal peptide recognition
   YBR229C_translocate_1 => YBR229C_translocate_2  (cytoplasm)

14320. Biding of YBR229C-SRPC-SRC to the translocator SEC61C SRCPC and SRC dissociation
   2 H2O + 2 GTP + YBR229C_translocate_2 => H+ + 2 phosphate + 2 GDP + YBR229C_translocate_3  (cytoplasm)

14321. Biding of YBR229C-SRPC-SRC to the translocator SEC61C alternative SRCPC and SRC dissociation
   2 H2O + 2 GTP + YBR229C_translocate_2 => H+ + 2 phosphate + 2 GDP + YBR229C_translocate_3  (cytoplasm)

14322. YBR235W_Post_translation_PSTA_sec_RAC_complex
   YBR235W_peptide => YBR235W_translocate_1  (cytoplasm)

14323. YBR235W_Post_translation_PSTA_sec_Ssa1_Ydj1_Snl1_complex
   H2O + ATP + YBR235W_translocate_1 => H+ + phosphate + ADP + YBR235W_translocate_2  (cytoplasm)

14324. YBR235W_Post_translation_PSTA_sec_SEC61SEC63C_complex
   YBR235W_translocate_2 => YBR235W_translocate_3  (cytoplasm)

14325. YBR241C signal peptide recognition
   YBR241C_peptide => YBR241C_translocate_1  (cytoplasm)

14326. YBR241C signal peptide recognition
   YBR241C_translocate_1 => YBR241C_translocate_2  (cytoplasm)

14327. Biding of YBR241C-SRPC-SRC to the translocator SEC61C SRCPC and SRC dissociation
   2 H2O + 2 GTP + YBR241C_translocate_2 => H+ + 2 phosphate + 2 GDP + YBR241C_translocate_3  (cytoplasm)

14328. Biding of YBR241C-SRPC-SRC to the translocator SEC61C alternative SRCPC and SRC dissociation
   2 H2O + 2 GTP + YBR241C_translocate_2 => H+ + 2 phosphate + 2 GDP + YBR241C_translocate_3  (cytoplasm)

14329. YBR243C signal peptide recognition
   YBR243C_peptide => YBR243C_translocate_1  (cytoplasm)

14330. YBR243C signal peptide recognition
   YBR243C_translocate_1 => YBR243C_translocate_2  (cytoplasm)

14331. Biding of YBR243C-SRPC-SRC to the translocator SEC61C SRCPC and SRC dissociation
   2 H2O + 2 GTP + YBR243C_translocate_2 => H+ + 2 phosphate + 2 GDP + YBR243C_translocate_3  (cytoplasm)

14332. Biding of YBR243C-SRPC-SRC to the translocator SEC61C alternative SRCPC and SRC dissociation
   2 H2O + 2 GTP + YBR243C_translocate_2 => H+ + 2 phosphate + 2 GDP + YBR243C_translocate_3  (cytoplasm)

14333. YBR248C folding into c
   YBR248C_peptide => YBR248C_folding  (cytoplasm)

14334. YBR248C Misfolding
   YBR248C_folding => YBR248C_misfolding  (cytoplasm)

14335. YBR248C Misfolding
   YBR248C_misfolding => YBR248C_subunit  (cytoplasm)

14336. r_YBR248C_subunit_degradation
   717 H2O + 717 ATP + YBR248C_subunit => 717 H+ + 717 phosphate + 43 L-glutamate + 7 L-methionine + 37 L-alanine + 16 L-glutamine + 717 ADP + 34 L-aspartate + 50 L-glycine + 20 L-arginine + 30 L-asparagine + 34 L-serine + 9 L-cysteine + 9 L-histidine + 33 L-isoleucine + 25 L-proline + 22 L-threonine + 4 L-tryptophan + 25 L-tyrosine + 44 L-leucine + 43 L-lysine + 24 L-phenylalanine + 44 L-valine  (cytoplasm)

14337. YBR256C folding into c
   YBR256C_peptide => YBR256C_folding  (cytoplasm)

14338. YBR256C Misfolding
   YBR256C_folding => YBR256C_misfolding  (cytoplasm)

14339. YBR256C Misfolding
   YBR256C_misfolding => YBR256C_subunit  (cytoplasm)

14340. r_YBR256C_subunit_degradation
   309 H2O + 309 ATP + YBR256C_subunit => 309 H+ + 309 phosphate + 15 L-glutamate + 6 L-methionine + 6 L-alanine + 11 L-glutamine + 309 ADP + 14 L-aspartate + 22 L-glycine + 7 L-arginine + 17 L-asparagine + 18 L-serine + 4 L-cysteine + 4 L-histidine + 28 L-isoleucine + 5 L-proline + 16 L-threonine + L-tryptophan + 6 L-tyrosine + 14 L-leucine + 14 L-lysine + 9 L-phenylalanine + 22 L-valine  (cytoplasm)

14341. YBR265W_Post_translation_PSTA_sec_RAC_complex
   YBR265W_peptide => YBR265W_translocate_1  (cytoplasm)

14342. YBR265W_Post_translation_PSTA_sec_Ssa1_Ydj1_Snl1_complex
   H2O + ATP + YBR265W_translocate_1 => H+ + phosphate + ADP + YBR265W_translocate_2  (cytoplasm)

14343. YBR265W_Post_translation_PSTA_sec_SEC61SEC63C_complex
   YBR265W_translocate_2 => YBR265W_translocate_3  (cytoplasm)

14344. YBR281C folding into c
   YBR281C_peptide => YBR281C_folding  (cytoplasm)

14345. YBR281C Misfolding
   YBR281C_folding => YBR281C_misfolding  (cytoplasm)

14346. YBR281C Misfolding
   YBR281C_misfolding => YBR281C_subunit  (cytoplasm)

14347. r_YBR281C_subunit_degradation
   1141 H2O + 1141 ATP + YBR281C_subunit => 1141 H+ + 1141 phosphate + 54 L-glutamate + 9 L-methionine + 36 L-alanine + 41 L-glutamine + 1141 ADP + 47 L-aspartate + 57 L-glycine + 25 L-arginine + 57 L-asparagine + 93 L-serine + 11 L-cysteine + 20 L-histidine + 73 L-isoleucine + 29 L-proline + 53 L-threonine + 16 L-tryptophan + 27 L-tyrosine + 92 L-leucine + 51 L-lysine + 35 L-phenylalanine + 53 L-valine  (cytoplasm)

14348. YBR293W signal peptide recognition
   YBR293W_peptide => YBR293W_translocate_1  (cytoplasm)

14349. YBR293W signal peptide recognition
   YBR293W_translocate_1 => YBR293W_translocate_2  (cytoplasm)

14350. Biding of YBR293W-SRPC-SRC to the translocator SEC61C SRCPC and SRC dissociation
   2 H2O + 2 GTP + YBR293W_translocate_2 => H+ + 2 phosphate + 2 GDP + YBR293W_translocate_3  (cytoplasm)

14351. Biding of YBR293W-SRPC-SRC to the translocator SEC61C alternative SRCPC and SRC dissociation
   2 H2O + 2 GTP + YBR293W_translocate_2 => H+ + 2 phosphate + 2 GDP + YBR293W_translocate_3  (cytoplasm)

14352. YBR294W_Post_translation_PSTA_sec_RAC_complex
   YBR294W_peptide => YBR294W_translocate_1  (cytoplasm)

14353. YBR294W_Post_translation_PSTA_sec_Ssa1_Ydj1_Snl1_complex
   H2O + ATP + YBR294W_translocate_1 => H+ + phosphate + ADP + YBR294W_translocate_2  (cytoplasm)

14354. YBR294W_Post_translation_PSTA_sec_SEC61SEC63C_complex
   YBR294W_translocate_2 => YBR294W_translocate_3  (cytoplasm)

14355. YBR295W_Post_translation_PSTA_sec_RAC_complex
   YBR295W_peptide => YBR295W_translocate_1  (cytoplasm)

14356. YBR295W_Post_translation_PSTA_sec_Ssa1_Ydj1_Snl1_complex
   H2O + ATP + YBR295W_translocate_1 => H+ + phosphate + ADP + YBR295W_translocate_2  (cytoplasm)

14357. YBR295W_Post_translation_PSTA_sec_SEC61SEC63C_complex
   YBR295W_translocate_2 => YBR295W_translocate_3  (cytoplasm)

14358. YBR296C signal peptide recognition
   YBR296C_peptide => YBR296C_translocate_1  (cytoplasm)

14359. YBR296C signal peptide recognition
   YBR296C_translocate_1 => YBR296C_translocate_2  (cytoplasm)

14360. Biding of YBR296C-SRPC-SRC to the translocator SEC61C SRCPC and SRC dissociation
   2 H2O + 2 GTP + YBR296C_translocate_2 => H+ + 2 phosphate + 2 GDP + YBR296C_translocate_3  (cytoplasm)

14361. Biding of YBR296C-SRPC-SRC to the translocator SEC61C alternative SRCPC and SRC dissociation
   2 H2O + 2 GTP + YBR296C_translocate_2 => H+ + 2 phosphate + 2 GDP + YBR296C_translocate_3  (cytoplasm)

14362. YBR298C_Post_translation_PSTA_sec_RAC_complex
   YBR298C_peptide => YBR298C_translocate_1  (cytoplasm)

14363. YBR298C_Post_translation_PSTA_sec_Ssa1_Ydj1_Snl1_complex
   H2O + ATP + YBR298C_translocate_1 => H+ + phosphate + ADP + YBR298C_translocate_2  (cytoplasm)

14364. YBR298C_Post_translation_PSTA_sec_SEC61SEC63C_complex
   YBR298C_translocate_2 => YBR298C_translocate_3  (cytoplasm)

14365. YBR299W_Post_translation_PSTA_sec_RAC_complex
   YBR299W_peptide => YBR299W_translocate_1  (cytoplasm)

14366. YBR299W_Post_translation_PSTA_sec_Ssa1_Ydj1_Snl1_complex
   H2O + ATP + YBR299W_translocate_1 => H+ + phosphate + ADP + YBR299W_translocate_2  (cytoplasm)

14367. YBR299W_Post_translation_PSTA_sec_SEC61SEC63C_complex
   YBR299W_translocate_2 => YBR299W_translocate_3  (cytoplasm)

14368. YCL005W_A signal peptide recognition
   YCL005W_A_peptide => YCL005W_A_translocate_1  (cytoplasm)

14369. YCL005W_A signal peptide recognition
   YCL005W_A_translocate_1 => YCL005W_A_translocate_2  (cytoplasm)

14370. Biding of YCL005W_A-SRPC-SRC to the translocator SEC61C SRCPC and SRC dissociation
   2 H2O + 2 GTP + YCL005W_A_translocate_2 => H+ + 2 phosphate + 2 GDP + YCL005W_A_translocate_3  (cytoplasm)

14371. Biding of YCL005W_A-SRPC-SRC to the translocator SEC61C alternative SRCPC and SRC dissociation
   2 H2O + 2 GTP + YCL005W_A_translocate_2 => H+ + 2 phosphate + 2 GDP + YCL005W_A_translocate_3  (cytoplasm)

14372. YCL018W folding into c
   YCL018W_peptide => YCL018W_folding  (cytoplasm)

14373. YCL018W Misfolding
   YCL018W_folding => YCL018W_misfolding  (cytoplasm)

14374. YCL018W Misfolding
   YCL018W_misfolding => YCL018W_subunit  (cytoplasm)

14375. r_YCL018W_subunit_degradation
   473 H2O + 473 ATP + YCL018W_subunit => 473 H+ + 473 phosphate + 23 L-glutamate + 8 L-methionine + 37 L-alanine + 9 L-glutamine + 473 ADP + 23 L-aspartate + 29 L-glycine + 11 L-arginine + 14 L-asparagine + 25 L-serine + 2 L-cysteine + 6 L-histidine + 25 L-isoleucine + 23 L-proline + 16 L-threonine + 4 L-tryptophan + 4 L-tyrosine + 40 L-leucine + 28 L-lysine + 10 L-phenylalanine + 28 L-valine  (cytoplasm)

14376. YCL025C_Post_translation_PSTA_sec_RAC_complex
   YCL025C_peptide => YCL025C_translocate_1  (cytoplasm)

14377. YCL025C_Post_translation_PSTA_sec_Ssa1_Ydj1_Snl1_complex
   H2O + ATP + YCL025C_translocate_1 => H+ + phosphate + ADP + YCL025C_translocate_2  (cytoplasm)

14378. YCL025C_Post_translation_PSTA_sec_SEC61SEC63C_complex
   YCL025C_translocate_2 => YCL025C_translocate_3  (cytoplasm)

14379. YCL030C folding into c
   YCL030C_peptide => YCL030C_folding  (cytoplasm)

14380. YCL030C Misfolding
   YCL030C_folding => YCL030C_misfolding  (cytoplasm)

14381. YCL030C Misfolding
   YCL030C_misfolding => YCL030C_subunit  (cytoplasm)

14382. r_YCL030C_subunit_degradation
   1038 H2O + 1038 ATP + YCL030C_subunit => 1038 H+ + 1038 phosphate + 67 L-glutamate + 15 L-methionine + 65 L-alanine + 36 L-glutamine + 1038 ADP + 45 L-aspartate + 52 L-glycine + 24 L-arginine + 34 L-asparagine + 57 L-serine + 11 L-cysteine + 13 L-histidine + 44 L-isoleucine + 35 L-proline + 33 L-threonine + 3 L-tryptophan + 22 L-tyrosine + 82 L-leucine + 63 L-lysine + 27 L-phenylalanine + 72 L-valine  (cytoplasm)

14383. YCL035C_Post_translation_PSTA_sec_RAC_complex
   YCL035C_peptide => YCL035C_translocate_1  (cytoplasm)

14384. YCL035C_Post_translation_PSTA_sec_Ssa1_Ydj1_Snl1_complex
   H2O + ATP + YCL035C_translocate_1 => H+ + phosphate + ADP + YCL035C_translocate_2  (cytoplasm)

14385. YCL035C_Post_translation_PSTA_sec_SEC61SEC63C_complex
   YCL035C_translocate_2 => YCL035C_translocate_3  (cytoplasm)

14386. YCL038C_Post_translation_PSTA_sec_RAC_complex
   YCL038C_peptide => YCL038C_translocate_1  (cytoplasm)

14387. YCL038C_Post_translation_PSTA_sec_Ssa1_Ydj1_Snl1_complex
   H2O + ATP + YCL038C_translocate_1 => H+ + phosphate + ADP + YCL038C_translocate_2  (cytoplasm)

14388. YCL038C_Post_translation_PSTA_sec_SEC61SEC63C_complex
   YCL038C_translocate_2 => YCL038C_translocate_3  (cytoplasm)

14389. YCL040W folding into c
   YCL040W_peptide => YCL040W_folding  (cytoplasm)

14390. YCL040W Misfolding
   YCL040W_folding => YCL040W_misfolding  (cytoplasm)

14391. YCL040W Misfolding
   YCL040W_misfolding => YCL040W_subunit  (cytoplasm)

14392. r_YCL040W_subunit_degradation
   650 H2O + 650 ATP + YCL040W_subunit => 650 H+ + 650 phosphate + 33 L-glutamate + 15 L-methionine + 31 L-alanine + 19 L-glutamine + 650 ADP + 32 L-aspartate + 38 L-glycine + 22 L-arginine + 15 L-asparagine + 33 L-serine + 7 L-cysteine + 15 L-histidine + 27 L-isoleucine + 22 L-proline + 36 L-threonine + 2 L-tryptophan + 13 L-tyrosine + 59 L-leucine + 32 L-lysine + 19 L-phenylalanine + 31 L-valine  (cytoplasm)

14393. YCL043C signal peptide recognition
   YCL043C_peptide => YCL043C_translocate_1  (cytoplasm)

14394. YCL043C signal peptide recognition
   YCL043C_translocate_1 => YCL043C_translocate_2  (cytoplasm)

14395. Biding of YCL043C-SRPC-SRC to the translocator SEC61C SRCPC and SRC dissociation
   2 H2O + 2 GTP + YCL043C_translocate_2 => H+ + 2 phosphate + 2 GDP + YCL043C_translocate_3  (cytoplasm)

14396. Biding of YCL043C-SRPC-SRC to the translocator SEC61C alternative SRCPC and SRC dissociation
   2 H2O + 2 GTP + YCL043C_translocate_2 => H+ + 2 phosphate + 2 GDP + YCL043C_translocate_3  (cytoplasm)

14397. YCL052C signal peptide recognition
   YCL052C_peptide => YCL052C_translocate_1  (cytoplasm)

14398. YCL052C signal peptide recognition
   YCL052C_translocate_1 => YCL052C_translocate_2  (cytoplasm)

14399. Biding of YCL052C-SRPC-SRC to the translocator SEC61C SRCPC and SRC dissociation
   2 H2O + 2 GTP + YCL052C_translocate_2 => H+ + 2 phosphate + 2 GDP + YCL052C_translocate_3  (cytoplasm)

14400. Biding of YCL052C-SRPC-SRC to the translocator SEC61C alternative SRCPC and SRC dissociation
   2 H2O + 2 GTP + YCL052C_translocate_2 => H+ + 2 phosphate + 2 GDP + YCL052C_translocate_3  (cytoplasm)

14401. YCL069W signal peptide recognition
   YCL069W_peptide => YCL069W_translocate_1  (cytoplasm)

14402. YCL069W signal peptide recognition
   YCL069W_translocate_1 => YCL069W_translocate_2  (cytoplasm)

14403. Biding of YCL069W-SRPC-SRC to the translocator SEC61C SRCPC and SRC dissociation
   2 H2O + 2 GTP + YCL069W_translocate_2 => H+ + 2 phosphate + 2 GDP + YCL069W_translocate_3  (cytoplasm)

14404. Biding of YCL069W-SRPC-SRC to the translocator SEC61C alternative SRCPC and SRC dissociation
   2 H2O + 2 GTP + YCL069W_translocate_2 => H+ + 2 phosphate + 2 GDP + YCL069W_translocate_3  (cytoplasm)

14405. YCR005C folding into c
   YCR005C_peptide => YCR005C_folding  (cytoplasm)

14406. YCR005C Misfolding
   YCR005C_folding => YCR005C_misfolding  (cytoplasm)

14407. YCR005C Misfolding
   YCR005C_misfolding => YCR005C_subunit  (cytoplasm)

14408. r_YCR005C_subunit_degradation
   598 H2O + 598 ATP + YCR005C_subunit => 598 H+ + 598 phosphate + 30 L-glutamate + 9 L-methionine + 32 L-alanine + 17 L-glutamine + 598 ADP + 28 L-aspartate + 32 L-glycine + 18 L-arginine + 18 L-asparagine + 42 L-serine + 13 L-histidine + 21 L-isoleucine + 22 L-proline + 18 L-threonine + 6 L-tryptophan + 22 L-tyrosine + 53 L-leucine + 32 L-lysine + 16 L-phenylalanine + 32 L-valine  (cytoplasm)

14409. YCR010C_Post_translation_PSTA_sec_RAC_complex
   YCR010C_peptide => YCR010C_translocate_1  (cytoplasm)

14410. YCR010C_Post_translation_PSTA_sec_Ssa1_Ydj1_Snl1_complex
   H2O + ATP + YCR010C_translocate_1 => H+ + phosphate + ADP + YCR010C_translocate_2  (cytoplasm)

14411. YCR010C_Post_translation_PSTA_sec_SEC61SEC63C_complex
   YCR010C_translocate_2 => YCR010C_translocate_3  (cytoplasm)

14412. YCR011C signal peptide recognition
   YCR011C_peptide => YCR011C_translocate_1  (cytoplasm)

14413. YCR011C signal peptide recognition
   YCR011C_translocate_1 => YCR011C_translocate_2  (cytoplasm)

14414. Biding of YCR011C-SRPC-SRC to the translocator SEC61C SRCPC and SRC dissociation
   2 H2O + 2 GTP + YCR011C_translocate_2 => H+ + 2 phosphate + 2 GDP + YCR011C_translocate_3  (cytoplasm)

14415. Biding of YCR011C-SRPC-SRC to the translocator SEC61C alternative SRCPC and SRC dissociation
   2 H2O + 2 GTP + YCR011C_translocate_2 => H+ + 2 phosphate + 2 GDP + YCR011C_translocate_3  (cytoplasm)

14416. YCR012W folding into c
   YCR012W_peptide => YCR012W_folding  (cytoplasm)

14417. YCR012W Misfolding
   YCR012W_folding => YCR012W_misfolding  (cytoplasm)

14418. YCR012W Misfolding
   YCR012W_misfolding => YCR012W_subunit  (cytoplasm)

14419. r_YCR012W_subunit_degradation
   540 H2O + 540 ATP + YCR012W_subunit => 540 H+ + 540 phosphate + 29 L-glutamate + 5 L-methionine + 43 L-alanine + 8 L-glutamine + 540 ADP + 26 L-aspartate + 37 L-glycine + 13 L-arginine + 14 L-asparagine + 26 L-serine + L-cysteine + 8 L-histidine + 23 L-isoleucine + 17 L-proline + 18 L-threonine + 2 L-tryptophan + 7 L-tyrosine + 41 L-leucine + 42 L-lysine + 19 L-phenylalanine + 38 L-valine  (cytoplasm)

14420. YCR024C_A signal peptide recognition
   YCR024C_A_peptide => YCR024C_A_translocate_1  (cytoplasm)

14421. YCR024C_A signal peptide recognition
   YCR024C_A_translocate_1 => YCR024C_A_translocate_2  (cytoplasm)

14422. Biding of YCR024C_A-SRPC-SRC to the translocator SEC61C SRCPC and SRC dissociation
   2 H2O + 2 GTP + YCR024C_A_translocate_2 => H+ + 2 phosphate + 2 GDP + YCR024C_A_translocate_3  (cytoplasm)

14423. Biding of YCR024C_A-SRPC-SRC to the translocator SEC61C alternative SRCPC and SRC dissociation
   2 H2O + 2 GTP + YCR024C_A_translocate_2 => H+ + 2 phosphate + 2 GDP + YCR024C_A_translocate_3  (cytoplasm)

14424. YCR028C signal peptide recognition
   YCR028C_peptide => YCR028C_translocate_1  (cytoplasm)

14425. YCR028C signal peptide recognition
   YCR028C_translocate_1 => YCR028C_translocate_2  (cytoplasm)